One subsystem of 1676614.3 (emmamglass/ProbioticsAndWomensHealth), a genome-scale metabolic model of Xylanibacter rarus: 24 reactions and 35 genes.
The model file names no subsystems; reactions are grouped by the subsystem or pathway that their identifiers have in BiGG, VMH, KEGG or MetaCyc, so a group may be only a fragment of its pathway.
Gene identifiers with a prefix, such as poc:NCTC13071_01060, appear to be sequence matches in KEGG and can belong to other species.

1. 3-PGK, EC 2.7.2.3
   3-Phosphoglycerate + ATP ⇌ 1,3-Bisphospho-D-glycerate + ADP  (cytosol)
   Genes: poc:NCTC13071_01060

2. 3-phosphoglyceraldehyde dehydrogenase, EC 1.2.1.12, 1.2.1.59
   NAD + Phosphate + Glyceraldehyde3-phosphate ⇌ NADH + H+ + 1,3-Bisphospho-D-glycerate  (cytosol)
   Genes: meg:DKB62_03465

3. ALCOHOL-DEHYDROG-RXN, EC 1.1.1.1, 1.1.1.71
   Ethanol + NAD ⇌ Acetaldehyde + NADH + H+  (cytosol)
   Genes: bfr:BF1290 or rle:pRL90098 or bvu:BVU_0760

4. Acetaldehyde:NADP+ oxidoreductase, EC 1.2.1.3, 1.2.1.4, 1.2.1.5
   H2O + NADP + Acetaldehyde ⇌ NADPH + Acetate + 2 H+  (cytosol)

5. Acetate--Coa Ligase (Adp-Forming), EC 6.2.1.13
   ATP + CoA + Acetate ⇌ ADP + Phosphate + Acetyl-CoA  (cytosol)
   Genes: pab:PAB0854

6. pyruvate synthase, EC 1.2.7.-, 1.2.7.1
   CoA + Pyruvate + 2 Oxidizedferredoxin ⇌ CO2 + Acetyl-CoA + H+ + 2 Reducedferredoxin  (cytosol)
   Genes: mro:MROS_2262 or peo:AS203_04280 or pje:CRM71_05370 or pdn:HMPREF9137_1431 or peo:AS203_00305 or bun:Bun01g_05370

7. Aldose 1-epimerase, EC 5.1.3.3
   D-Glucose ⇌ beta-D-Glucose  (cytosol)
   Genes: bth:BT_0356 or peo:AS203_09170 or acou:A5CBH24_14600

8. Glucokinase, EC 2.7.1.1, 2.7.1.2
   beta-D-Glucose + ATP ⇌ ADP + H+ + beta-D-Glucose 6-phosphate  (cytosol)
   Genes: pdt:Prede_2046

9. Glucose-6-Phosphate Isomerase, EC 5.1.3.15, 5.3.1.9
   D-glucose-6-phosphate ⇌ beta-D-Glucose 6-phosphate  (cytosol)
   Genes: poc:NCTC13071_00339

10. Glucose-6-Phosphate Isomerase, EC 5.3.1.9
   beta-D-Glucose 6-phosphate ⇌ D-fructose-6-phosphate  (cytosol)
   Genes: poc:NCTC13071_00339

11. ATP:oxaloacetate carboxy-lyase (transphosphorylating), EC 4.1.1.49
   ATP + Oxaloacetate ⇌ ADP + CO2 + Phosphoenolpyruvate  (cytosol)
   Genes: rum:CK1_21490

12. 14-3-2-protein, EC 4.2.1.11
   2-Phospho-D-glycerate ⇌ H2O + Phosphoenolpyruvate  (cytosol)
   Genes: pmz:HMPREF0659_A5778

13. ATP:pyruvate 2-O-phosphotransferase, EC 2.7.1.40
   ADP + Phosphoenolpyruvate + H+ ⇌ ATP + Pyruvate  (cytosol)
   Genes: peo:AS203_08800

14. pyruvate dehydrogenase E1 component alpha subunit, EC 1.2.4.1, 2.2.1.6, 4.1.1.1
   Pyruvate + TPP + H+ → CO2 + 2-Hydroxyethyl-ThPP  (cytosol)
   Genes: pru:PRU_1076 or pru:PRU_1077

15. 2-Phospho-D-glycerate 2,3-phosphomutase, EC 5.4.2.1, 5.4.2.11, 5.4.2.12
   3-Phosphoglycerate ⇌ 2-Phospho-D-glycerate  (cytosol)
   Genes: poc:NCTC13071_01644 or peo:AS203_10205 or pje:CRM71_12930

16. Alpha-D-Glucose-1-Phosphate Phosphohydrolase, EC 3.1.3.10
   H2O + Glucose-1-phosphate → Phosphate + ALPHA-D-GLUCOSE  (cytosol)
   Genes: pdi:BDI_1644

17. ATP:alpha-D-glucose 6-phosphotransferase, EC 2.7.1.1, 2.7.1.2
   ALPHA-D-GLUCOSE + ATP ⇌ 6-O-phosphonato-alpha-D-glucopyranose + ADP + H+  (cytosol)
   Genes: pdt:Prede_2046

18. RXN-6182, EC 5.3.1.9
   6-O-phosphonato-alpha-D-glucopyranose ⇌ 6-O-phosphonato-beta-D-fructofuranose  (cytosol)
   Genes: poc:NCTC13071_00339

19. 6-phosphofructokinase, EC 2.7.1.11
   ATP + 6-O-phosphonato-beta-D-fructofuranose ⇌ ADP + H+ + 1,6-di-O-phosphonato-beta-D-fructofuranose  (cytosol)
   Genes: peo:AS203_05040 or pmz:HMPREF0659_A6485

20. 1,6-Diphosphofructose aldolase, EC 4.1.2.13
   1,6-di-O-phosphonato-beta-D-fructofuranose ⇌ Glycerone-phosphate + Glyceraldehyde3-phosphate  (cytosol)
   Genes: peo:AS203_01630

21. Triosephosphate Isomerase, EC 5.3.1.1
   Glyceraldehyde3-phosphate ⇌ Glycerone-phosphate  (cytosol)
   Genes: peo:AS203_08950 or pru:PRU_1860

22. D-fructose 1,6-diphosphatase, EC 3.1.3.11
   H2O + 1,6-di-O-phosphonato-beta-D-fructofuranose ⇌ Phosphate + 6-O-phosphonato-beta-D-fructofuranose  (cytosol)
   Genes: poc:NCTC13071_01588

23. Phosphoglucomutase, EC 5.4.2.2, 5.4.2.5
   Glucose-1-phosphate ⇌ D-glucose-6-phosphate  (cytosol)
   Genes: salx:SALLE_v1c03860 or peo:AS203_07845

24. Enzyme N6-(Dihydrolipoyl)Lysine:Nad+ Oxidoreductase; Dihydrolipoyl Dehydrogenase, EC 1.8.1.4
   Dihydrolipoamide-E + NAD ⇌ Enzyme N6-(lipoyl)lysine + NADH + H+  (cytosol)
   Genes: peo:AS203_07195

Subsystem: Glycolysis / Gluconeogenesis